Automatically generated model for Zebrafish-Muscle-het - Zebrafish-Muscle-het (SimonLammmm/ad-pd-retinoid): Purine and Pyrimidine Biosynthesis
Organism: an organism or community that the file does not name
17 reactions.
The model file names no subsystems; reactions are grouped by the subsystem or pathway that their identifiers have in BiGG, VMH, KEGG or MetaCyc, so a group may be only a fragment of its pathway.

1. UTP:L-glutamine amido-ligase (ADP-forming) [cytosol], EC 6.3.4.2
   H2O + ATP + L-Glutamine + UTP → ADP + Phosphate + L-Glutamate + CTP  (cytoplasm)

2. orotidine-5'-phosphate carboxy-lyase (UMP-forming) [cytosol], EC 4.1.1.23
   Orotidine 5'-phosphate → CO2 + UMP  (cytoplasm)

3. carbamoyl-phosphate:L-aspartate carbamoyltransferase [cytosol], EC 2.1.3.2
   L-Aspartate + Carbamoyl phosphate ⇌ Phosphate + N-Carbamoyl-L-aspartate  (cytoplasm)

4. (S)-dihydroorotate amidohydrolase [cytosol], EC 3.5.2.3
   H2O + (S)-Dihydroorotate ⇌ N-Carbamoyl-L-aspartate  (cytoplasm)

5. Orotidine-5'-phosphate:diphosphate phospho-alpha-D-ribosyl-transferase [cytosol], EC 2.4.2.10
   Diphosphate + Orotidine 5'-phosphate ⇌ 5-Phospho-alpha-D-ribose 1-diphosphate + Orotate  (cytoplasm)

6. 5-phosphoribosylamine:diphosphate phospho-alpha-D-ribosyltransferase (glutamate-amidating) [cytosol], EC 2.4.2.14
   H2O + L-Glutamine + 5-Phospho-alpha-D-ribose 1-diphosphate → Diphosphate + L-Glutamate + 5-Phospho-beta-D-ribosylamine  (cytoplasm)

7. 10-Formyltetrahydrofolate:5'-phosphoribosylglycinamide formyltransferase [cytosol], EC 2.1.2.2
   10-Formyltetrahydrofolate + N1-(5-Phospho-D-ribosyl)glycinamide ⇌ 5,6,7,8-Tetrahydrofolate + N2-Formyl-N1-(5-phospho-D-ribosyl)glycinamide  (cytoplasm)

8. 5'-Phosphoribosylformylglycinamide:L-glutamine amido-ligase (ADP-forming) [cytosol], EC 6.3.5.3
   H2O + ATP + L-Glutamine + N2-Formyl-N1-(5-phospho-D-ribosyl)glycinamide → ADP + Phosphate + L-Glutamate + 2-(Formamido)-N1-(5-phospho-D-ribosyl)acetamidine  (cytoplasm)

9. 2-(Formamido)-N1-(5-phosphoribosyl)acetamidine cyclo-ligase (ADP-forming) [cytosol], EC 6.3.3.1
   ATP + 2-(Formamido)-N1-(5-phospho-D-ribosyl)acetamidine → ADP + Phosphate + 5-amino-1-(5-phospho-D-ribosyl)imidazole  (cytoplasm)

10. 1-(5'-Phosphoribosyl)-5-amino-4-(N-succinocarboxamide)-imidazole AMP-lyase [cytosol], EC 4.3.2.2
   (S)-2-[5-Amino-1-(5-phospho-D-ribosyl)imidazole-4-carboxamido]succinate ⇌ Fumarate + 5-Amino-1-(5-Phospho-D-ribosyl)imidazole-4-carboxamide  (cytoplasm)

11. 10-Formyltetrahydrofolate:5'-phosphoribosyl-5-amino-4-imidazolecarboxamide formyltransferase [cytosol], EC 2.1.2.3
   10-Formyltetrahydrofolate + 5-Amino-1-(5-Phospho-D-ribosyl)imidazole-4-carboxamide → 5,6,7,8-Tetrahydrofolate + 5-Formamido-1-(5-phospho-D-ribosyl)imidazole-4-carboxamide  (cytoplasm)

12. IMP 1,2-hydrolase (decyclizing) [cytosol], EC 2.1.2.3
   H2O + IMP ⇌ 5-Formamido-1-(5-phospho-D-ribosyl)imidazole-4-carboxamide  (cytoplasm)

13. N6-(1,2-dicarboxyethyl)AMP AMP-lyase (fumarate-forming) [cytosol], EC 4.3.2.2
   N6-(1,2-Dicarboxyethyl)-AMP ⇌ AMP + Fumarate  (cytoplasm)

14. IMP:NAD+ oxidoreductase [cytosol], EC 1.1.1.205
   H2O + NAD+ + IMP → NADH + H+ + Xanthosine 5'-phosphate  (cytoplasm)

15. Xanthosine-5'-phosphate:L-glutamine amido-ligase (AMP-forming) [cytosol], EC 6.3.5.2
   H2O + ATP + L-Glutamine + Xanthosine 5'-phosphate → Diphosphate + AMP + L-Glutamate + GMP  (cytoplasm)

16. inosine-5'-phosphate:NADP+ oxidoreductase (aminating); [cytosol], EC 1.7.1.7
   NADPH + H+ + GMP → NADP+ + Ammonia + IMP  (cytoplasm)

17. IMP:L-aspartate ligase (GDP-forming) [cytosol], EC 6.3.4.4
   GTP + L-Aspartate + IMP → Phosphate + GDP + N6-(1,2-Dicarboxyethyl)-AMP  (cytoplasm)